ecModel (SysBioChalmers/EnzymeConstrained_humanModels): Omega-3 fatty acid metabolism (part 1 of 2)
Organism: Homo sapiens
274 reactions and 53 genes.

1. (arm)
   H+ + linolenoyl-CoA + NADPH + O2 -> pmet_HMR_2472  (cytosol)
   Genes: FADS2 or FADS1 or FADS3

2. (No1)
   0.0073409 prot_O95864 [extracellular] + pmet_HMR_2472 [cytosol] -> (6Z,9Z,12Z,15Z)-octadecatetraenoyl-CoA [cytosol] + 2 H2O [cytosol] + NADP+ [cytosol]
   Genes: FADS2

3. (arm)
   (6Z,9Z,12Z,15Z)-octadecatetraenoyl-CoA + H+ + malonyl-CoA -> pmet_HMR_2475  (cytosol)
   Genes: ELOVL5 or ELOVL1 or ELOVL4 or ELOVL3 or ELOVL7 or ELOVL6 or ELOVL2

4. (No1)
   0.00010288 prot_Q9NYP7 [extracellular] + pmet_HMR_2475 [cytosol] -> 3-keto-eicosa-8,11,14,17-all-cis-tetraenoyl-CoA [cytosol] + CO2 [cytosol] + CoA [cytosol]
   Genes: ELOVL5

5. (No1)
   3-keto-eicosa-8,11,14,17-all-cis-tetraenoyl-CoA [cytosol] + H+ [cytosol] + NADPH [cytosol] + 4.7893e-05 prot_Q53GQ0 [extracellular] -> 3(S)-hydroxy-all-cis-8,11,14,17-eicosatetraenoyl-CoA [cytosol] + NADP+ [cytosol]
   Genes: HSD17B12

6. (arm)
   3(S)-hydroxy-all-cis-8,11,14,17-eicosatetraenoyl-CoA -> pmet_HMR_2480  (cytosol)
   Genes: HACD3 or HIGD2A or HACD1 or HACD4 or HACD2

7. (No1)
   6.6138e-11 prot_Q9P035 [extracellular] + pmet_HMR_2480 [cytosol] -> eicosa-(2E,8Z,11Z,14Z,17Z)-pentaenoyl-CoA [cytosol] + H2O [cytosol]
   Genes: HACD3

8. (arm)
   eicosa-(2E,8Z,11Z,14Z,17Z)-pentaenoyl-CoA + H+ + NADPH -> pmet_HMR_2482  (cytosol)
   Genes: TECR or TECRL

9. (No1)
   0.0016244 prot_Q9NZ01 [extracellular] + pmet_HMR_2482 [cytosol] -> (8Z,11Z,14Z,17Z)-eicosatetraenoyl-CoA [cytosol] + NADP+ [cytosol]
   Genes: TECR

10. (arm)
   (8Z,11Z,14Z,17Z)-eicosatetraenoyl-CoA + H+ + NADPH + O2 -> pmet_HMR_2484  (cytosol)
   Genes: FADS2 or FADS1 or FADS3

11. (No1)
   0.0073409 prot_O95864 [extracellular] + pmet_HMR_2484 [cytosol] -> (5Z,8Z,11Z,14Z,17Z)-eicosapentaenoyl-CoA [cytosol] + 2 H2O [cytosol] + NADP+ [cytosol]
   Genes: FADS2

12. (arm)
   (5Z,8Z,11Z,14Z,17Z)-eicosapentaenoyl-CoA + H+ + malonyl-CoA -> pmet_HMR_2486  (cytosol)
   Genes: ELOVL5 or ELOVL1 or ELOVL4 or ELOVL3 or ELOVL7 or ELOVL6 or ELOVL2

13. (No1)
   0.00010288 prot_Q9NYP7 [extracellular] + pmet_HMR_2486 [cytosol] -> 3-oxo-docosa-7,10,13,16,19-all-cis-pentaenoyl-CoA [cytosol] + CO2 [cytosol] + CoA [cytosol]
   Genes: ELOVL5

14. (No1)
   3-oxo-docosa-7,10,13,16,19-all-cis-pentaenoyl-CoA [cytosol] + H+ [cytosol] + NADPH [cytosol] + 4.7893e-05 prot_Q53GQ0 [extracellular] -> 3(S)-hydroxy-docosa-7,10,13,16,19-all-cis-pentaenoyl-CoA [cytosol] + NADP+ [cytosol]
   Genes: HSD17B12

15. (arm)
   3(S)-hydroxy-docosa-7,10,13,16,19-all-cis-pentaenoyl-CoA -> pmet_HMR_2491  (cytosol)
   Genes: HACD3 or HIGD2A or HACD1 or HACD4 or HACD2

16. (No1)
   6.6138e-11 prot_Q9P035 [extracellular] + pmet_HMR_2491 [cytosol] -> 2-trans-7,10,13,16,19-all-cis-docosahexaenoyl-CoA [cytosol] + H2O [cytosol]
   Genes: HACD3

17. (arm)
   2-trans-7,10,13,16,19-all-cis-docosahexaenoyl-CoA + H+ + NADPH -> pmet_HMR_2493  (cytosol)
   Genes: TECR or TECRL

18. (No1)
   0.0016244 prot_Q9NZ01 [extracellular] + pmet_HMR_2493 [cytosol] -> (7Z,10Z,13Z,16Z,19Z)-docosapentaenoyl-CoA [cytosol] + NADP+ [cytosol]
   Genes: TECR

19. HMR 2495
   (7Z,10Z,13Z,16Z,19Z)-docosapentaenoyl-CoA + H+ + NADPH + O2 -> (4Z,7Z,10Z,13Z,16Z,19Z)-docosahexaenoyl-CoA + 2 H2O + NADP+  (cytosol)

20. (arm)
   (7Z,10Z,13Z,16Z,19Z)-docosapentaenoyl-CoA + H+ + malonyl-CoA -> pmet_HMR_2497  (cytosol)
   Genes: ELOVL5 or ELOVL1 or ELOVL4 or ELOVL3 or ELOVL7 or ELOVL6 or ELOVL2

21. (No1)
   0.00010288 prot_Q9NYP7 [extracellular] + pmet_HMR_2497 [cytosol] -> 3-oxo-tetracosa-9,12,15,18,21-all-cis-pentaenoyl-CoA [cytosol] + CO2 [cytosol] + CoA [cytosol]
   Genes: ELOVL5

22. (No1)
   3-oxo-tetracosa-9,12,15,18,21-all-cis-pentaenoyl-CoA [cytosol] + H+ [cytosol] + NADPH [cytosol] + 4.7893e-05 prot_Q53GQ0 [extracellular] -> 3(S)-hydroxy-tetracosa-9,12,15,18,21-all-cis-pentaenoyl-CoA [cytosol] + NADP+ [cytosol]
   Genes: HSD17B12

23. (arm)
   3(S)-hydroxy-tetracosa-9,12,15,18,21-all-cis-pentaenoyl-CoA -> pmet_HMR_2501  (cytosol)
   Genes: HACD3 or HIGD2A or HACD1 or HACD4 or HACD2

24. (No1)
   6.6138e-11 prot_Q9P035 [extracellular] + pmet_HMR_2501 [cytosol] -> 2-trans-9,12,15,18,21-all-cis-tetracosahexaenoyl-CoA [cytosol] + H2O [cytosol]
   Genes: HACD3

25. (arm)
   2-trans-9,12,15,18,21-all-cis-tetracosahexaenoyl-CoA + H+ + NADPH -> pmet_HMR_2503  (cytosol)
   Genes: TECR or TECRL

26. (No1)
   0.0016244 prot_Q9NZ01 [extracellular] + pmet_HMR_2503 [cytosol] -> (9Z,12Z,15Z,18Z,21Z)-tetracosapentaenoyl-CoA [cytosol] + NADP+ [cytosol]
   Genes: TECR

27. (arm)
   (9Z,12Z,15Z,18Z,21Z)-tetracosapentaenoyl-CoA + H+ + NADH + O2 -> pmet_HMR_2505  (cytosol)
   Genes: FADS2 or FADS1 or FADS3

28. (No1)
   0.0073409 prot_O95864 [extracellular] + pmet_HMR_2505 [cytosol] -> (6Z,9Z,12Z,15Z,18Z,21Z)-tetracosahexaenoyl-CoA [cytosol] + 2 H2O [cytosol] + NAD+ [cytosol]
   Genes: FADS2

29. (No2)
   0.00079365 prot_O60427 [extracellular] + pmet_HMR_2505 [cytosol] -> (6Z,9Z,12Z,15Z,18Z,21Z)-tetracosahexaenoyl-CoA [cytosol] + 2 H2O [cytosol] + NAD+ [cytosol]
   Genes: FADS1

30. (No3)
   0.00079365 prot_Q9Y5Q0 [extracellular] + pmet_HMR_2505 [cytosol] -> (6Z,9Z,12Z,15Z,18Z,21Z)-tetracosahexaenoyl-CoA [cytosol] + 2 H2O [cytosol] + NAD+ [cytosol]
   Genes: FADS3

31. (No2)
   0.0016244 prot_Q5HYJ1 [extracellular] + pmet_HMR_2503 [cytosol] -> (9Z,12Z,15Z,18Z,21Z)-tetracosapentaenoyl-CoA [cytosol] + NADP+ [cytosol]
   Genes: TECRL

32. (No2)
   6.6138e-11 prot_Q9BW72 [extracellular] + pmet_HMR_2501 [cytosol] -> 2-trans-9,12,15,18,21-all-cis-tetracosahexaenoyl-CoA [cytosol] + H2O [cytosol]
   Genes: HIGD2A

33. (No3)
   6.6138e-11 prot_B0YJ81 [extracellular] + pmet_HMR_2501 [cytosol] -> 2-trans-9,12,15,18,21-all-cis-tetracosahexaenoyl-CoA [cytosol] + H2O [cytosol]
   Genes: HACD1

34. (No4)
   6.6138e-11 prot_Q5VWC8 [extracellular] + pmet_HMR_2501 [cytosol] -> 2-trans-9,12,15,18,21-all-cis-tetracosahexaenoyl-CoA [cytosol] + H2O [cytosol]
   Genes: HACD4

35. (No5)
   6.6138e-11 prot_Q6Y1H2 [extracellular] + pmet_HMR_2501 [cytosol] -> 2-trans-9,12,15,18,21-all-cis-tetracosahexaenoyl-CoA [cytosol] + H2O [cytosol]
   Genes: HACD2

36. (No2)
   0.00010288 prot_Q9BW60 [extracellular] + pmet_HMR_2497 [cytosol] -> 3-oxo-tetracosa-9,12,15,18,21-all-cis-pentaenoyl-CoA [cytosol] + CO2 [cytosol] + CoA [cytosol]
   Genes: ELOVL1

37. (No3)
   0.00010288 prot_Q9GZR5 [extracellular] + pmet_HMR_2497 [cytosol] -> 3-oxo-tetracosa-9,12,15,18,21-all-cis-pentaenoyl-CoA [cytosol] + CO2 [cytosol] + CoA [cytosol]
   Genes: ELOVL4

38. (No4)
   0.00010288 prot_Q9HB03 [extracellular] + pmet_HMR_2497 [cytosol] -> 3-oxo-tetracosa-9,12,15,18,21-all-cis-pentaenoyl-CoA [cytosol] + CO2 [cytosol] + CoA [cytosol]
   Genes: ELOVL3

39. (No5)
   0.00010288 prot_A1L3X0 [extracellular] + pmet_HMR_2497 [cytosol] -> 3-oxo-tetracosa-9,12,15,18,21-all-cis-pentaenoyl-CoA [cytosol] + CO2 [cytosol] + CoA [cytosol]
   Genes: ELOVL7

40. (No6)
   0.00010288 prot_Q9H5J4 [extracellular] + pmet_HMR_2497 [cytosol] -> 3-oxo-tetracosa-9,12,15,18,21-all-cis-pentaenoyl-CoA [cytosol] + CO2 [cytosol] + CoA [cytosol]
   Genes: ELOVL6

41. (No7)
   0.00010288 prot_Q9NXB9 [extracellular] + pmet_HMR_2497 [cytosol] -> 3-oxo-tetracosa-9,12,15,18,21-all-cis-pentaenoyl-CoA [cytosol] + CO2 [cytosol] + CoA [cytosol]
   Genes: ELOVL2

42. (No2)
   0.0016244 prot_Q5HYJ1 [extracellular] + pmet_HMR_2493 [cytosol] -> (7Z,10Z,13Z,16Z,19Z)-docosapentaenoyl-CoA [cytosol] + NADP+ [cytosol]
   Genes: TECRL

43. (No2)
   6.6138e-11 prot_Q9BW72 [extracellular] + pmet_HMR_2491 [cytosol] -> 2-trans-7,10,13,16,19-all-cis-docosahexaenoyl-CoA [cytosol] + H2O [cytosol]
   Genes: HIGD2A

44. (No3)
   6.6138e-11 prot_B0YJ81 [extracellular] + pmet_HMR_2491 [cytosol] -> 2-trans-7,10,13,16,19-all-cis-docosahexaenoyl-CoA [cytosol] + H2O [cytosol]
   Genes: HACD1

45. (No4)
   6.6138e-11 prot_Q5VWC8 [extracellular] + pmet_HMR_2491 [cytosol] -> 2-trans-7,10,13,16,19-all-cis-docosahexaenoyl-CoA [cytosol] + H2O [cytosol]
   Genes: HACD4

46. (No5)
   6.6138e-11 prot_Q6Y1H2 [extracellular] + pmet_HMR_2491 [cytosol] -> 2-trans-7,10,13,16,19-all-cis-docosahexaenoyl-CoA [cytosol] + H2O [cytosol]
   Genes: HACD2

47. (No2)
   0.00010288 prot_Q9BW60 [extracellular] + pmet_HMR_2486 [cytosol] -> 3-oxo-docosa-7,10,13,16,19-all-cis-pentaenoyl-CoA [cytosol] + CO2 [cytosol] + CoA [cytosol]
   Genes: ELOVL1

48. (No3)
   0.00010288 prot_Q9GZR5 [extracellular] + pmet_HMR_2486 [cytosol] -> 3-oxo-docosa-7,10,13,16,19-all-cis-pentaenoyl-CoA [cytosol] + CO2 [cytosol] + CoA [cytosol]
   Genes: ELOVL4

49. (No4)
   0.00010288 prot_Q9HB03 [extracellular] + pmet_HMR_2486 [cytosol] -> 3-oxo-docosa-7,10,13,16,19-all-cis-pentaenoyl-CoA [cytosol] + CO2 [cytosol] + CoA [cytosol]
   Genes: ELOVL3

50. (No5)
   0.00010288 prot_A1L3X0 [extracellular] + pmet_HMR_2486 [cytosol] -> 3-oxo-docosa-7,10,13,16,19-all-cis-pentaenoyl-CoA [cytosol] + CO2 [cytosol] + CoA [cytosol]
   Genes: ELOVL7

51. (No6)
   0.00010288 prot_Q9H5J4 [extracellular] + pmet_HMR_2486 [cytosol] -> 3-oxo-docosa-7,10,13,16,19-all-cis-pentaenoyl-CoA [cytosol] + CO2 [cytosol] + CoA [cytosol]
   Genes: ELOVL6

52. (No7)
   0.00010288 prot_Q9NXB9 [extracellular] + pmet_HMR_2486 [cytosol] -> 3-oxo-docosa-7,10,13,16,19-all-cis-pentaenoyl-CoA [cytosol] + CO2 [cytosol] + CoA [cytosol]
   Genes: ELOVL2

53. (No2)
   0.00079365 prot_O60427 [extracellular] + pmet_HMR_2484 [cytosol] -> (5Z,8Z,11Z,14Z,17Z)-eicosapentaenoyl-CoA [cytosol] + 2 H2O [cytosol] + NADP+ [cytosol]
   Genes: FADS1

54. (No3)
   0.00079365 prot_Q9Y5Q0 [extracellular] + pmet_HMR_2484 [cytosol] -> (5Z,8Z,11Z,14Z,17Z)-eicosapentaenoyl-CoA [cytosol] + 2 H2O [cytosol] + NADP+ [cytosol]
   Genes: FADS3

55. (arm)
   (8Z,11Z,14Z,17Z)-eicosatetraenoyl-CoA + H+ + malonyl-CoA -> pmet_HMR_2515  (cytosol)
   Genes: ELOVL5 or ELOVL1 or ELOVL4 or ELOVL3 or ELOVL7 or ELOVL6 or ELOVL2

56. (No1)
   0.00010288 prot_Q9NYP7 [extracellular] + pmet_HMR_2515 [cytosol] -> 3-oxo-docosa-10,13,16,19-all-cis-tetraenoyl-CoA [cytosol] + CO2 [cytosol] + CoA [cytosol]
   Genes: ELOVL5

57. (No1)
   3-oxo-docosa-10,13,16,19-all-cis-tetraenoyl-CoA [cytosol] + H+ [cytosol] + NADPH [cytosol] + 4.7893e-05 prot_Q53GQ0 [extracellular] -> 3(S)-hydroxy-docosa-10,13,16,19-all-cis-tetraenoyl-CoA [cytosol] + NADP+ [cytosol]
   Genes: HSD17B12

58. (arm)
   3(S)-hydroxy-docosa-10,13,16,19-all-cis-tetraenoyl-CoA -> pmet_HMR_2518  (cytosol)
   Genes: HACD3 or HIGD2A or HACD1 or HACD4 or HACD2

59. (No1)
   6.6138e-11 prot_Q9P035 [extracellular] + pmet_HMR_2518 [cytosol] -> H2O [cytosol] + trans,cis,cis,cis,cis-2,10,13,16,19-docosapentaenoyl-CoA [cytosol]
   Genes: HACD3

60. (arm)
   H+ + NADPH + trans,cis,cis,cis,cis-2,10,13,16,19-docosapentaenoyl-CoA -> pmet_HMR_2520  (cytosol)
   Genes: TECR or TECRL

61. (No1)
   0.0016244 prot_Q9NZ01 [extracellular] + pmet_HMR_2520 [cytosol] -> 10,13,16,19-docosatetraenoyl-CoA [cytosol] + NADP+ [cytosol]
   Genes: TECR

62. (arm)
   10,13,16,19-docosatetraenoyl-CoA + H+ + malonyl-CoA -> pmet_HMR_2522  (cytosol)
   Genes: ELOVL5 or ELOVL1 or ELOVL4 or ELOVL3 or ELOVL7 or ELOVL6 or ELOVL2

63. (No1)
   0.00010288 prot_Q9NYP7 [extracellular] + pmet_HMR_2522 [cytosol] -> 3-oxo-tetracosa-12,15,18,21-all-cis-tetraenoyl-CoA [cytosol] + CO2 [cytosol] + CoA [cytosol]
   Genes: ELOVL5

64. (No1)
   3-oxo-tetracosa-12,15,18,21-all-cis-tetraenoyl-CoA [cytosol] + H+ [cytosol] + NADPH [cytosol] + 4.7893e-05 prot_Q53GQ0 [extracellular] -> 3(S)-hydroxy-tetracosa-12,15,18,21-all-cis-tetraenoyl-CoA [cytosol] + NADP+ [cytosol]
   Genes: HSD17B12

65. (arm)
   3(S)-hydroxy-tetracosa-12,15,18,21-all-cis-tetraenoyl-CoA -> pmet_HMR_2526  (cytosol)
   Genes: HACD3 or HIGD2A or HACD1 or HACD4 or HACD2

66. (No1)
   6.6138e-11 prot_Q9P035 [extracellular] + pmet_HMR_2526 [cytosol] -> H2O [cytosol] + trans,cis,cis,cis,cis-2,12,15,18,21-tetracosapentaenoyl-CoA [cytosol]
   Genes: HACD3

67. (arm)
   H+ + NADPH + trans,cis,cis,cis,cis-2,12,15,18,21-tetracosapentaenoyl-CoA -> pmet_HMR_2528  (cytosol)
   Genes: TECR or TECRL

68. (No1)
   0.0016244 prot_Q9NZ01 [extracellular] + pmet_HMR_2528 [cytosol] -> 12,15,18,21-tetracosatetraenoyl-CoA [cytosol] + NADP+ [cytosol]
   Genes: TECR

69. (No2)
   0.0016244 prot_Q5HYJ1 [extracellular] + pmet_HMR_2528 [cytosol] -> 12,15,18,21-tetracosatetraenoyl-CoA [cytosol] + NADP+ [cytosol]
   Genes: TECRL

70. (No2)
   6.6138e-11 prot_Q9BW72 [extracellular] + pmet_HMR_2526 [cytosol] -> H2O [cytosol] + trans,cis,cis,cis,cis-2,12,15,18,21-tetracosapentaenoyl-CoA [cytosol]
   Genes: HIGD2A

71. (No3)
   6.6138e-11 prot_B0YJ81 [extracellular] + pmet_HMR_2526 [cytosol] -> H2O [cytosol] + trans,cis,cis,cis,cis-2,12,15,18,21-tetracosapentaenoyl-CoA [cytosol]
   Genes: HACD1

72. (No4)
   6.6138e-11 prot_Q5VWC8 [extracellular] + pmet_HMR_2526 [cytosol] -> H2O [cytosol] + trans,cis,cis,cis,cis-2,12,15,18,21-tetracosapentaenoyl-CoA [cytosol]
   Genes: HACD4

73. (No5)
   6.6138e-11 prot_Q6Y1H2 [extracellular] + pmet_HMR_2526 [cytosol] -> H2O [cytosol] + trans,cis,cis,cis,cis-2,12,15,18,21-tetracosapentaenoyl-CoA [cytosol]
   Genes: HACD2

74. (No2)
   0.00010288 prot_Q9BW60 [extracellular] + pmet_HMR_2522 [cytosol] -> 3-oxo-tetracosa-12,15,18,21-all-cis-tetraenoyl-CoA [cytosol] + CO2 [cytosol] + CoA [cytosol]
   Genes: ELOVL1

75. (No3)
   0.00010288 prot_Q9GZR5 [extracellular] + pmet_HMR_2522 [cytosol] -> 3-oxo-tetracosa-12,15,18,21-all-cis-tetraenoyl-CoA [cytosol] + CO2 [cytosol] + CoA [cytosol]
   Genes: ELOVL4

76. (No4)
   0.00010288 prot_Q9HB03 [extracellular] + pmet_HMR_2522 [cytosol] -> 3-oxo-tetracosa-12,15,18,21-all-cis-tetraenoyl-CoA [cytosol] + CO2 [cytosol] + CoA [cytosol]
   Genes: ELOVL3

77. (No5)
   0.00010288 prot_A1L3X0 [extracellular] + pmet_HMR_2522 [cytosol] -> 3-oxo-tetracosa-12,15,18,21-all-cis-tetraenoyl-CoA [cytosol] + CO2 [cytosol] + CoA [cytosol]
   Genes: ELOVL7

78. (No6)
   0.00010288 prot_Q9H5J4 [extracellular] + pmet_HMR_2522 [cytosol] -> 3-oxo-tetracosa-12,15,18,21-all-cis-tetraenoyl-CoA [cytosol] + CO2 [cytosol] + CoA [cytosol]
   Genes: ELOVL6

79. (No7)
   0.00010288 prot_Q9NXB9 [extracellular] + pmet_HMR_2522 [cytosol] -> 3-oxo-tetracosa-12,15,18,21-all-cis-tetraenoyl-CoA [cytosol] + CO2 [cytosol] + CoA [cytosol]
   Genes: ELOVL2

80. (No2)
   0.0016244 prot_Q5HYJ1 [extracellular] + pmet_HMR_2520 [cytosol] -> 10,13,16,19-docosatetraenoyl-CoA [cytosol] + NADP+ [cytosol]
   Genes: TECRL

81. (No2)
   6.6138e-11 prot_Q9BW72 [extracellular] + pmet_HMR_2518 [cytosol] -> H2O [cytosol] + trans,cis,cis,cis,cis-2,10,13,16,19-docosapentaenoyl-CoA [cytosol]
   Genes: HIGD2A

82. (No3)
   6.6138e-11 prot_B0YJ81 [extracellular] + pmet_HMR_2518 [cytosol] -> H2O [cytosol] + trans,cis,cis,cis,cis-2,10,13,16,19-docosapentaenoyl-CoA [cytosol]
   Genes: HACD1

83. (No4)
   6.6138e-11 prot_Q5VWC8 [extracellular] + pmet_HMR_2518 [cytosol] -> H2O [cytosol] + trans,cis,cis,cis,cis-2,10,13,16,19-docosapentaenoyl-CoA [cytosol]
   Genes: HACD4

84. (No5)
   6.6138e-11 prot_Q6Y1H2 [extracellular] + pmet_HMR_2518 [cytosol] -> H2O [cytosol] + trans,cis,cis,cis,cis-2,10,13,16,19-docosapentaenoyl-CoA [cytosol]
   Genes: HACD2

85. (No2)
   0.00010288 prot_Q9BW60 [extracellular] + pmet_HMR_2515 [cytosol] -> 3-oxo-docosa-10,13,16,19-all-cis-tetraenoyl-CoA [cytosol] + CO2 [cytosol] + CoA [cytosol]
   Genes: ELOVL1

86. (No3)
   0.00010288 prot_Q9GZR5 [extracellular] + pmet_HMR_2515 [cytosol] -> 3-oxo-docosa-10,13,16,19-all-cis-tetraenoyl-CoA [cytosol] + CO2 [cytosol] + CoA [cytosol]
   Genes: ELOVL4

87. (No4)
   0.00010288 prot_Q9HB03 [extracellular] + pmet_HMR_2515 [cytosol] -> 3-oxo-docosa-10,13,16,19-all-cis-tetraenoyl-CoA [cytosol] + CO2 [cytosol] + CoA [cytosol]
   Genes: ELOVL3

88. (No5)
   0.00010288 prot_A1L3X0 [extracellular] + pmet_HMR_2515 [cytosol] -> 3-oxo-docosa-10,13,16,19-all-cis-tetraenoyl-CoA [cytosol] + CO2 [cytosol] + CoA [cytosol]
   Genes: ELOVL7

89. (No6)
   0.00010288 prot_Q9H5J4 [extracellular] + pmet_HMR_2515 [cytosol] -> 3-oxo-docosa-10,13,16,19-all-cis-tetraenoyl-CoA [cytosol] + CO2 [cytosol] + CoA [cytosol]
   Genes: ELOVL6

90. (No7)
   0.00010288 prot_Q9NXB9 [extracellular] + pmet_HMR_2515 [cytosol] -> 3-oxo-docosa-10,13,16,19-all-cis-tetraenoyl-CoA [cytosol] + CO2 [cytosol] + CoA [cytosol]
   Genes: ELOVL2

91. (No2)
   0.0016244 prot_Q5HYJ1 [extracellular] + pmet_HMR_2482 [cytosol] -> (8Z,11Z,14Z,17Z)-eicosatetraenoyl-CoA [cytosol] + NADP+ [cytosol]
   Genes: TECRL

92. (No2)
   6.6138e-11 prot_Q9BW72 [extracellular] + pmet_HMR_2480 [cytosol] -> eicosa-(2E,8Z,11Z,14Z,17Z)-pentaenoyl-CoA [cytosol] + H2O [cytosol]
   Genes: HIGD2A

93. (No3)
   6.6138e-11 prot_B0YJ81 [extracellular] + pmet_HMR_2480 [cytosol] -> eicosa-(2E,8Z,11Z,14Z,17Z)-pentaenoyl-CoA [cytosol] + H2O [cytosol]
   Genes: HACD1

94. (No4)
   6.6138e-11 prot_Q5VWC8 [extracellular] + pmet_HMR_2480 [cytosol] -> eicosa-(2E,8Z,11Z,14Z,17Z)-pentaenoyl-CoA [cytosol] + H2O [cytosol]
   Genes: HACD4

95. (No5)
   6.6138e-11 prot_Q6Y1H2 [extracellular] + pmet_HMR_2480 [cytosol] -> eicosa-(2E,8Z,11Z,14Z,17Z)-pentaenoyl-CoA [cytosol] + H2O [cytosol]
   Genes: HACD2

96. (No2)
   0.00010288 prot_Q9BW60 [extracellular] + pmet_HMR_2475 [cytosol] -> 3-keto-eicosa-8,11,14,17-all-cis-tetraenoyl-CoA [cytosol] + CO2 [cytosol] + CoA [cytosol]
   Genes: ELOVL1

97. (No3)
   0.00010288 prot_Q9GZR5 [extracellular] + pmet_HMR_2475 [cytosol] -> 3-keto-eicosa-8,11,14,17-all-cis-tetraenoyl-CoA [cytosol] + CO2 [cytosol] + CoA [cytosol]
   Genes: ELOVL4

98. (No4)
   0.00010288 prot_Q9HB03 [extracellular] + pmet_HMR_2475 [cytosol] -> 3-keto-eicosa-8,11,14,17-all-cis-tetraenoyl-CoA [cytosol] + CO2 [cytosol] + CoA [cytosol]
   Genes: ELOVL3

99. (No5)
   0.00010288 prot_A1L3X0 [extracellular] + pmet_HMR_2475 [cytosol] -> 3-keto-eicosa-8,11,14,17-all-cis-tetraenoyl-CoA [cytosol] + CO2 [cytosol] + CoA [cytosol]
   Genes: ELOVL7

100. (No6)
   0.00010288 prot_Q9H5J4 [extracellular] + pmet_HMR_2475 [cytosol] -> 3-keto-eicosa-8,11,14,17-all-cis-tetraenoyl-CoA [cytosol] + CO2 [cytosol] + CoA [cytosol]
   Genes: ELOVL6

101. (No7)
   0.00010288 prot_Q9NXB9 [extracellular] + pmet_HMR_2475 [cytosol] -> 3-keto-eicosa-8,11,14,17-all-cis-tetraenoyl-CoA [cytosol] + CO2 [cytosol] + CoA [cytosol]
   Genes: ELOVL2

102. (No2)
   0.00079365 prot_O60427 [extracellular] + pmet_HMR_2472 [cytosol] -> (6Z,9Z,12Z,15Z)-octadecatetraenoyl-CoA [cytosol] + 2 H2O [cytosol] + NADP+ [cytosol]
   Genes: FADS1

103. (No3)
   0.00079365 prot_Q9Y5Q0 [extracellular] + pmet_HMR_2472 [cytosol] -> (6Z,9Z,12Z,15Z)-octadecatetraenoyl-CoA [cytosol] + 2 H2O [cytosol] + NADP+ [cytosol]
   Genes: FADS3

104. (arm)
   (6Z,9Z,12Z,15Z,18Z,21Z)-tetracosahexaenoyl-CoA + O2 -> pmet_HMR_2510  (peroxisome)
   Genes: ACOX3 or ACOX1

105. (No1)
   12.8601 prot_O15254 [extracellular] + pmet_HMR_2510 [peroxisome] -> delta2-THA-CoA [peroxisome] + H2O2 [peroxisome]
   Genes: ACOX3

106. (No1)
   delta2-THA-CoA [peroxisome] + H2O [peroxisome] + 1.5288e-07 prot_P40939 [extracellular] + 1.5288e-07 prot_Q08426 [extracellular] + 1.5288e-07 prot_O75521 [extracellular] + 1.5288e-07 prot_P42126 [extracellular] -> 3-hydroxy-THA-CoA [peroxisome]
   Genes: HADHA and EHHADH and ECI1 and ECI2

107. (No1)
   3-hydroxy-THA-CoA [peroxisome] + NAD+ [peroxisome] + 1.5288e-07 prot_Q08426 [extracellular] + 1.5288e-07 prot_P09110 [extracellular] + 1.5288e-07 prot_P51659 [extracellular] -> 3-keto-THA-CoA [peroxisome] + H+ [peroxisome] + NADH [peroxisome]
   Genes: ACAA1 and EHHADH and HSD17B4

108. (No1)
   3-keto-THA-CoA [peroxisome] + CoA [peroxisome] + 1.8769e-05 prot_P09110 [extracellular] + 1.8769e-05 prot_Q9ULV0 [extracellular] -> (4Z,7Z,10Z,13Z,16Z,19Z)-docosahexaenoyl-CoA [peroxisome] + acetyl-CoA [peroxisome]
   Genes: ACAA1 and MYO5B

109. (No2)
   pmet_HMR_2510 [peroxisome] + 12.8601 prot_Q15067 [extracellular] -> delta2-THA-CoA [peroxisome] + H2O2 [peroxisome]
   Genes: ACOX1

110. (arm)
   H+ + linolenoyl-CoA + malonyl-CoA -> pmet_HMR_2530  (cytosol)
   Genes: ELOVL5 or ELOVL1 or ELOVL4 or ELOVL3 or ELOVL7 or ELOVL6 or ELOVL2

111. (No1)
   0.00010288 prot_Q9NYP7 [extracellular] + pmet_HMR_2530 [cytosol] -> 3-oxoeicosa-cis,cis,cis-11,14,17-trienoyl-CoA [cytosol] + CO2 [cytosol] + CoA [cytosol]
   Genes: ELOVL5

112. (No1)
   3-oxoeicosa-cis,cis,cis-11,14,17-trienoyl-CoA [cytosol] + H+ [cytosol] + NADPH [cytosol] + 4.7893e-05 prot_Q53GQ0 [extracellular] -> (3S)-hydroxy-eicosa-cis,cis,cis-11,14,17-trienoyl-CoA [cytosol] + NADP+ [cytosol]
   Genes: HSD17B12

113. (arm)
   (3S)-hydroxy-eicosa-cis,cis,cis-11,14,17-trienoyl-CoA -> pmet_HMR_2535  (cytosol)
   Genes: HACD3 or HIGD2A or HACD1 or HACD4 or HACD2

114. (No1)
   6.6138e-11 prot_Q9P035 [extracellular] + pmet_HMR_2535 [cytosol] -> H2O [cytosol] + trans,cis,cis,cis-2,11,14,17-eicosatetraenoyl-CoA [cytosol]
   Genes: HACD3

115. (arm)
   H+ + NADPH + trans,cis,cis,cis-2,11,14,17-eicosatetraenoyl-CoA -> pmet_HMR_2537  (cytosol)
   Genes: TECR or TECRL

116. (No1)
   0.0016244 prot_Q9NZ01 [extracellular] + pmet_HMR_2537 [cytosol] -> (11Z,14Z,17Z)-eicosatrienoyl-CoA [cytosol] + NADP+ [cytosol]
   Genes: TECR

117. (arm)
   (11Z,14Z,17Z)-eicosatrienoyl-CoA + H+ + malonyl-CoA -> pmet_HMR_2540  (cytosol)
   Genes: ELOVL5 or ELOVL1 or ELOVL4 or ELOVL3 or ELOVL7 or ELOVL6 or ELOVL2

118. (No1)
   0.00010288 prot_Q9NYP7 [extracellular] + pmet_HMR_2540 [cytosol] -> 3-oxo-docosa-13,16,19-all-cis-trienoyl-CoA [cytosol] + CO2 [cytosol] + CoA [cytosol]
   Genes: ELOVL5

119. (No1)
   3-oxo-docosa-13,16,19-all-cis-trienoyl-CoA [cytosol] + H+ [cytosol] + NADPH [cytosol] + 4.7893e-05 prot_Q53GQ0 [extracellular] -> 3(S)-hydroxy-docosa-13,16,19-all-cis-trienoyl-CoA [cytosol] + NADP+ [cytosol]
   Genes: HSD17B12